# Phenylalanine, tyrosine and tryptophan biosynthesis - Winmispira thermophila DSM 6578
KEGG pathway stq00400
Organism: Winmispira thermophila DSM 6578 (Prokaryotes > Bacteria > Spirochaetota > Winmispira)
Genes are placed on KEGG's reference pathway by orthology. The organism may not use every step.
Class: Metabolism > Amino acid metabolism

Shikimate pathway, phosphoenolpyruvate + erythrose-4P => chorismate (module M00022, complete in this genome):
(1) Phosphoenolpyruvate + D-Erythrose 4-phosphate => 2-Dehydro-3-deoxy-D-arabino-heptonate 7-phosphate. Phosphoenolpyruvate + D-Erythrose 4-phosphate + H2O <=> 2-Dehydro-3-deoxy-D-arabino-heptonate 7-phosphate + Orthophosphate (R01826, EC 2.5.1.54). Catalysed by 3-deoxy-7-phosphoheptulonate synthase: Spith_1461; 3-deoxy-7-phosphoheptulonate synthase: Spith_1937.
(2) 2-Dehydro-3-deoxy-D-arabino-heptonate 7-phosphate => 3-Dehydroquinate. 2-Dehydro-3-deoxy-D-arabino-heptonate 7-phosphate <=> 3-Dehydroquinate + Orthophosphate (R03083, EC 4.2.3.4). Catalysed by 3-dehydroquinate synthase: Spith_1634.
(3) 3-Dehydroquinate <=> 3-Dehydroshikimate. 3-Dehydroquinate <=> 3-Dehydroshikimate + H2O (R03084, EC 4.2.1.10). Catalysed by 3-dehydroquinate dehydratase / shikimate dehydrogenase: Spith_0281.
(4) 3-Dehydroshikimate <=> Shikimate. Shikimate + NADP+ <=> 3-Dehydroshikimate + NADPH + H+ (R02413, EC 1.1.1.25). Catalysed by 3-dehydroquinate dehydratase / shikimate dehydrogenase: Spith_0281.
(5) Shikimate => Shikimate 3-phosphate. ATP + Shikimate <=> ADP + Shikimate 3-phosphate (R02412, EC 2.7.1.71). Catalysed by shikimate kinase: Spith_0611.
(6) Shikimate 3-phosphate <=> 5-O-(1-Carboxyvinyl)-3-phosphoshikimate. Phosphoenolpyruvate + Shikimate 3-phosphate <=> Orthophosphate + 5-O-(1-Carboxyvinyl)-3-phosphoshikimate (R03460, EC 2.5.1.19). Catalysed by 3-phosphoshikimate 1-carboxyvinyltransferase: Spith_0335.
(7) 5-O-(1-Carboxyvinyl)-3-phosphoshikimate => Chorismate. 5-O-(1-Carboxyvinyl)-3-phosphoshikimate <=> Chorismate + Orthophosphate (R01714, EC 4.2.3.5). Catalysed by chorismate synthase: Spith_0610.

Tryptophan biosynthesis, chorismate => tryptophan (module M00023, complete in this genome):
(1) Chorismate => Anthranilate. Chorismate + Ammonia <=> Anthranilate + Pyruvate + H2O (R00985, EC 4.1.3.27). Catalysed by anthranilate synthase component I: Spith_0165; anthranilate synthase/phosphoribosyltransferase: Spith_0166. Alternatively: Chorismate + L-Glutamine <=> Anthranilate + Pyruvate + L-Glutamate (R00986, EC 4.1.3.27). Catalysed by anthranilate synthase component I: Spith_0165; anthranilate synthase/phosphoribosyltransferase: Spith_0166.
(2) Anthranilate <=> N-(5-Phospho-D-ribosyl)anthranilate. N-(5-Phospho-D-ribosyl)anthranilate + Diphosphate <=> Anthranilate + 5-Phospho-alpha-D-ribose 1-diphosphate (R01073, EC 2.4.2.18). Catalysed by anthranilate synthase/phosphoribosyltransferase: Spith_0166.
(3) N-(5-Phospho-D-ribosyl)anthranilate <=> 1-(2-Carboxyphenylamino)-1-deoxy-D-ribulose 5-phosphate (R03509, EC 5.3.1.24). Catalysed by indole-3-glycerol phosphate synthase / phosphoribosylanthranilate isomerase: Spith_0167.
(4) 1-(2-Carboxyphenylamino)-1-deoxy-D-ribulose 5-phosphate <=> Indoleglycerol phosphate. 1-(2-Carboxyphenylamino)-1-deoxy-D-ribulose 5-phosphate <=> Indoleglycerol phosphate + CO2 + H2O (R03508, EC 4.1.1.48). Catalysed by indole-3-glycerol phosphate synthase / phosphoribosylanthranilate isomerase: Spith_0167.
(5) Indoleglycerol phosphate <=> L-Tryptophan. L-Serine + Indoleglycerol phosphate <=> L-Tryptophan + D-Glyceraldehyde 3-phosphate + H2O (R02722, EC 4.2.1.20). Catalysed by tryptophan synthase alpha chain: Spith_0169; tryptophan synthase beta chain: Spith_0168; tryptophan synthase beta chain: Spith_1921.

Further reactions:
- Phenylpyruvate <=> L-Phenylalanine. L-Phenylalanine + 2-Oxoglutarate <=> Phenylpyruvate + L-Glutamate (R00694, EC 2.6.1.9). Catalysed by histidinol-phosphate aminotransferase: Spith_1478.
- 3-(4-Hydroxyphenyl)pyruvate <=> L-Tyrosine. L-Tyrosine + 2-Oxoglutarate <=> 3-(4-Hydroxyphenyl)pyruvate + L-Glutamate (R00734, EC 2.6.1.9). Catalysed by histidinol-phosphate aminotransferase: Spith_1478.
- Indoleglycerol phosphate <=> Indole. Indoleglycerol phosphate <=> Indole + D-Glyceraldehyde 3-phosphate (R02340, EC 4.2.1.20). Catalysed by tryptophan synthase alpha chain: Spith_0169; tryptophan synthase beta chain: Spith_0168; tryptophan synthase beta chain: Spith_1921.
- Indole => L-Tryptophan. L-Serine + Indole <=> L-Tryptophan + H2O (R00674, EC 4.2.1.20). Catalysed by tryptophan synthase alpha chain: Spith_0169; tryptophan synthase beta chain: Spith_0168; tryptophan synthase beta chain: Spith_1921.

Modules complete in this genome:
- Shikimate pathway, phosphoenolpyruvate + erythrose-4P => chorismate (M00022)
- Tryptophan biosynthesis, chorismate => tryptophan (M00023)
